Lactobacillus rapi DSM 19907 = JCM 15042 (Tjmoutinho/Lactobacillus): Reactions with no subsystem (part 1 of 2)
Organism: Lentilactobacillus rapi DSM 19907 = JCM 15042
272 reactions and 220 genes.

- H2O + N-Acyl-L-aspartate <=> L-Aspartate + Carboxylic acid in the cytosol. N-Acyl-L-aspartate amidohydrolase (EC 3.5.1.15), encoded by 1423795_._5_._peg_._2230.
- H2O + gly-asp-L <=> Glycine + L-Aspartate in the cytosol. aminopeptidase (EC 3.4.13.18), encoded by 1423795_._5_._peg_._1086 or 1423795_._5_._peg_._1237.
- H2O + Gly-Phe <=> Glycine + L-Phenylalanine in the cytosol. Gly-Phe aminopeptidase (EC 3.4.11.2), encoded by 1423795_._5_._peg_._1086 or 1423795_._5_._peg_._1237.
- H2O + L-alanylglycine <=> Glycine + L-Alanine in the cytosol. aminopeptidase (EC 3.4.13.18), encoded by 1423795_._5_._peg_._1086 or 1423795_._5_._peg_._1237.
- H2O + Gly-Tyr <=> Glycine + L-Tyrosine in the cytosol. Gly-Try aminopeptidase (EC 3.4.11.2), encoded by 1423795_._5_._peg_._1086 or 1423795_._5_._peg_._1237.
- H2O + Gly-Gln <=> Glycine + L-Glutamine in the cytosol. aminopeptidase (EC 3.4.13.18), encoded by 1423795_._5_._peg_._1086 or 1423795_._5_._peg_._1237.
- H2O + Gly-Cys <=> Glycine + L-Cysteine in the cytosol. Gly-Cys aminopeptidase (EC 3.4.11.2), encoded by 1423795_._5_._peg_._1086 or 1423795_._5_._peg_._1237.
- H2O + gly-glu-L <=> L-Glutamate + Glycine in the cytosol. methionyl aminopeptidase, encoded by 1423795_._5_._peg_._1086 or 1423795_._5_._peg_._1237.
- ATP + L-Glutamate + 10-Formyltetrahydrofolate => ADP + Phosphate + H+ + 10-Formyl-THF-L-glutamate in the cytosol. 10-Formyltetrahydrofolate:L-glutamate ligase (ADP-forming) (EC 6.3.2.12, 6.3.2.17), encoded by (1423795_._5_._peg_._344 or 1423795_._5_._peg_._556) and (1423795_._5_._peg_._344 or 1423795_._5_._peg_._556).
- H2O + ala-L-glu-L <=> L-Glutamate + L-Alanine in the cytosol. methionyl aminopeptidase, encoded by 1423795_._5_._peg_._1086 or 1423795_._5_._peg_._1237.
- 2-Oxoglutarate + 4-Hydroxy-L-glutamate <=> L-Glutamate + 4-Hydroxy-2-oxoglutarate in the cytosol. 4-Hydroxy-L-glutamate:2-oxoglutarate aminotransferase (EC 2.6.1.23), encoded by 1423795_._5_._peg_._1131 or 1423795_._5_._peg_._1729 or 1423795_._5_._peg_._1995 or 1423795_._5_._peg_._2409 or 1423795_._5_._peg_._367 or 1423795_._5_._peg_._984.
- ATP + L-Glutamate + H+ <=> ADP + L-Glutamyl 1-phosphate in the cytosol. ATP:L-glutamate 1-phosphotransferase (EC 2.7.2.13), encoded by 1423795_._5_._peg_._2266.
- 41.2914 ATP + 0.00793966 NAD + 0.00793966 NADP + 0.00793966 CoA + 0.00793966 FAD + 0.00793966 Pyridoxal phosphate + 0.00793966 S-Adenosyl-L-methionine + 0.261005 L-Glutamate + 0.00793966 Heme + 0.00793966 Mn2+ + 0.409331 Glycine + 0.00793966 Zn2+ + 0.267561 L-Alanine + 0.0424026 GTP + 0.323695 L-Lysine + 0.148326 L-Aspartate + 0.00793966 GSH + 0.00793966 Sulfate + 0.193398 L-Arginine + 0.0261242 CTP + 0.261005 L-Glutamine + 0.216753 L-Serine + 0.00793966 TPP + 0.00793966 Cu2+ + 0.113498 L-Methionine + 0.0282247 UTP + 0.00793966 Ca2+ + 0.0544956 L-Tryptophan + 0.176189 L-Phenylalanine + 41.257 H+ + 0.11104 L-Tyrosine + 0.056954 L-Cysteine + 0.00793966 Tetrahydrofolate + 0.00793966 Cl- + 0.34746 L-Leucine + 0.0153351 dATP + 0.00793966 Putrescine + 0.0819482 L-Histidine + 0.161028 L-Proline + 0.148326 L-Asparagine + 0.00793966 Co2+ + 0.307716 L-Valine + 0.186842 L-Threonine + 0.00793966 Calomide + 0.00793966 10-Formyltetrahydrofolate + 0.00793966 K+ + 0.00793966 Riboflavin + 0.0115403 dGTP + 0.00793966 Mg + 0.00793966 Spermidine + 0.270429 L-Isoleucine + 0.00793966 5-Methyltetrahydrofolate + 0.0115403 dCTP + 0.0153351 TTP + 0.00793966 Siroheme + 0.00180606 Bactoprenyl diphosphate + 0.00793966 Fe2+ + 0.00793966 fe3 + 0.00180606 tcam + 0.00793966 ACP + 0.00793966 2-Demethylmenaquinone 8 + 0.00793966 Menaquinone 8 + 0.00858713 phosphatidylethanolamine dioctadecanoyl + 0.00858713 Phosphatidylglycerol dioctadecanoyl + 0.00793966 Ubiquinone-8 + 0.00180606 Peptidoglycan polymer (n subunits) + 0.00180606 glycerol teichoic acid (n=45), linked, unsubstituted + 0.00180606 glycerol teichoic acid (n=45), linked, D-ala substituted + 0.00180606 glycerol teichoic acid (n=45), linked, glucose substituted + 0.00858713 Diisoheptadecanoylphosphatidylethanolamine + 0.00858713 Dianteisoheptadecanoylphosphatidylethanolamine + 0.00858713 Diisoheptadecanoylphosphatidylglycerol + 0.00858713 Dianteisoheptadecanoylphosphatidylglycerol + 0.00180606 Stearoyllipoteichoic acid (n=24), linked, unsubstituted + 0.00180606 Isoheptadecanoyllipoteichoic acid (n=24), linked, unsubstituted + 0.00180606 Anteisoheptadecanoyllipoteichoic acid (n=24), linked, unsubstituted + 0.00180606 Stearoyllipoteichoic acid (n=24), linked, glucose substituted + 0.00180606 Isoheptadecanoyllipoteichoic acid (n=24), linked, glucose substituted + 0.00180606 Anteisoheptadecanoyllipoteichoic acid (n=24), linked, glucose substituted + 0.00180606 Stearoyllipoteichoic acid (n=24), linked, N-acetyl-D-glucosamine + 0.00180606 Isoheptadecanoyllipoteichoic acid (n=24), linked, N-acetyl-D-glucosamine + 0.00180606 Anteisoheptadecanoyllipoteichoic acid (n=24), linked, N-acetyl-D-glucosamine + 0.00180606 Stearoyllipoteichoic acid (n=24), linked, D-alanine substituted + 0.00180606 Isoheptadecanoyllipoteichoic acid (n=24), linked, D-alanine substituted + 0.00180606 Anteisoheptadecanoyllipoteichoic acid (n=24), linked, D-alanine substituted + 0.00858713 Stearoylcardiolipin (B. subtilis) + 0.00858713 Isoheptadecanoylcardiolipin (B. subtilis) + 0.00858713 Anteisoheptadecanoylcardiolipin (B. subtilis) + Protein biosynthesis + DNA replication + RNA transcription => 45.354 H2O + 41.257 ADP + 41.2491 Phosphate + 0.184897 PPi + 0.00793966 Dimethylbenzimidazole + 0.00793966 Cobinamide + Biomass + 0.00793966 apo-ACP + 0.00722423 Peptidoglycan polymer (n-1 subunits) in the cytosol. GramPositiveBiomass auto biomass, no gene assigned.
- Prenol-45n teichoic acid-glucose substituted + Peptidoglycan polymer (n-1 subunits) <=> H+ + Undecaprenylphosphate + glycerol teichoic acid (n=45), linked, glucose substituted in the cytosol. Teichoic acid (glucose substituted) export (EC 3.6.3.40), encoded by 1423795_._5_._peg_._2242 and 1423795_._5_._peg_._431.
- Prenol-45n teichoic acid + Peptidoglycan polymer (n-1 subunits) <=> H+ + Undecaprenylphosphate + glycerol teichoic acid (n=45), linked, unsubstituted in the cytosol. Teichoic acid (unsubstituted) export (EC 3.6.3.40), encoded by 1423795_._5_._peg_._2242 and 1423795_._5_._peg_._431.
- Prenol-45n teichoic acid-alanine substituted + Peptidoglycan polymer (n-1 subunits) <=> H+ + Undecaprenylphosphate + glycerol teichoic acid (n=45), linked, D-ala substituted in the cytosol. Teichoic acid (D-alanine substituted) export (EC 3.6.3.40), encoded by 1423795_._5_._peg_._2242 and 1423795_._5_._peg_._431.
- Undecaprenyl-diphospho-N-acetylmuramoyl--N-acetylglucosamine-L-ala-D-glu-meso-2-6-diaminopimeloyl-D-ala-D-ala + Peptidoglycan polymer (n-1 subunits) <=> Bactoprenyl diphosphate + Peptidoglycan polymer (n subunits) in the cytosol. Peptidoglycan subunit synthesis, encoded by 1423795_._5_._peg_._221 or 1423795_._5_._peg_._364.
- H2O + ala-L-Thr-L <=> L-Alanine + L-Threonine in the cytosol. methionyl aminopeptidase, encoded by 1423795_._5_._peg_._1086 or 1423795_._5_._peg_._1237.
- H2O + Ala-Gln <=> L-Alanine + L-Glutamine in the cytosol. aminopeptidase (EC 3.4.13.18), encoded by 1423795_._5_._peg_._1086 or 1423795_._5_._peg_._1237.
- H2O + ala-L-asp-L <=> L-Alanine + L-Aspartate in the cytosol. aminopeptidase (EC 3.4.13.18), encoded by 1423795_._5_._peg_._1086 or 1423795_._5_._peg_._1237.
- H2O + Ala-His <=> L-Alanine + L-Histidine in the cytosol. aminopeptidase (EC 3.4.13.18), encoded by 1423795_._5_._peg_._1086 or 1423795_._5_._peg_._1237.
- H2O + H+ + met-L-ala-L <=> L-Alanine + L-Methionine in the cytosol. methionyl aminopeptidase, encoded by 1423795_._5_._peg_._1086 or 1423795_._5_._peg_._1237.
- H2O + Gly-Met <=> Glycine + L-Methionine in the cytosol. aminopeptidase (EC 3.4.13.18), encoded by 1423795_._5_._peg_._1086 or 1423795_._5_._peg_._1237.
- H2O + Gly-Leu <=> Glycine + L-Leucine in the cytosol. Gly-Leu aminopeptidase (EC 3.4.11.2), encoded by 1423795_._5_._peg_._1086 or 1423795_._5_._peg_._1237.
- H2O + Glycodeoxycholate <=> Glycine + Deoxycholate in the cytosol. Glycodeoxycholate amidohydrolase (EC 3.5.1.24), encoded by 1423795_._5_._peg_._436.
- H2O + gly-asn-L <=> Glycine + L-Asparagine in the cytosol. methionyl aminopeptidase, encoded by 1423795_._5_._peg_._1086 or 1423795_._5_._peg_._1237.
- H2O + Taurodeoxycholate <=> Taurine + Deoxycholate in the cytosol. Taurodeoxycholate amidohydrolase (EC 3.5.1.24), encoded by 1423795_._5_._peg_._436.
- H2O + 2 NAD + L-Histidinol <=> 2 NADH + 3 H+ + L-Histidine in the cytosol. L-Histidinol:NAD+ oxidoreductase (EC 1.1.1.23), encoded by 1423795_._5_._peg_._2341.
- ATP + L-Tyrosine + L-Cysteine + 1-deoxy-D-xylulose5-phosphate => H2O + CO2 + PPi + AMP + L-Alanine + 2 H+ + 4-Methyl-5--2-phosphoethyl-thiazole + 4-Hydroxy-benzylalcohol in the cytosol. thiazole phosphate synthesis, encoded by 1423795_._5_._peg_._2117.
- H2O + O-Acylcarnitine <=> Carboxylic acid + H+ + Carnitine in the cytosol. O-Acylcarnitine acylhydrolase (EC 3.1.1.28), encoded by 1423795_._5_._peg_._1116.
- H2O + Amide <=> NH3 + Carboxylic acid in the cytosol. rxn07056 (EC 3.5.1.1, 3.5.1.12, 3.5.1.19), encoded by 1423795_._5_._peg_._993.
- 24 CDPglycerol + Diglucosyl-1,2 diisohexadecanoylglycerol <=> 24 CMP + 24 H+ + Isohexadecanoyllipoteichoic acid (n=24), linked, unsubstituted in the cytosol. isohexadecanoyl-lipoteichoic acid synthesis (n=24), linked, unsubstituted (EC 2.7.8.12), encoded by 1423795_._5_._peg_._430.
- 24 ATP + 24 D-Alanine + Isohexadecanoyllipoteichoic acid (n=24), linked, unsubstituted => 24 PPi + 24 AMP + 48 H+ + Isohexadecanoyllipoteichoic acid (n=24), linked, D-alanine substituted in the cytosol. isohexadecanoyl-lipoteichoic acid synthesis (n=24), unlinked, D-alanine substituted, encoded by 1423795_._5_._peg_._1648.
- Citrate <=> Isocitrate in the cytosol. citrate hydroxymutase (EC 4.2.1.3), encoded by 1423795_._5_._peg_._2595.
- NAD + (S,S)-2,3-Butanediol <=> NADH + H+ + (S)-Acetoin in the cytosol. (S,S)-Butane-2,3-diol:NAD+ oxidoreductase, encoded by 1423795_._5_._peg_._1445 or 1423795_._5_._peg_._1664.
- => DNA replication in the cytosol. DNA replication, encoded by 1423795_._5_._peg_._1490 and 1423795_._5_._peg_._2008 and 1423795_._5_._peg_._2009 and 1423795_._5_._peg_._2012 and 1423795_._5_._peg_._2014 and 1423795_._5_._peg_._2319 and 1423795_._5_._peg_._2325 and 1423795_._5_._peg_._243 and 1423795_._5_._peg_._2661 and 1423795_._5_._peg_._306 and 1423795_._5_._peg_._321 and 1423795_._5_._peg_._335 and 1423795_._5_._peg_._336 and 1423795_._5_._peg_._381 and 1423795_._5_._peg_._395 and 1423795_._5_._peg_._404 and 1423795_._5_._peg_._405 and 1423795_._5_._peg_._410 and 1423795_._5_._peg_._787.
- ATP + Guanidinoethyl methyl phosphate <=> ADP + H+ + N'-Phosphoguanidinoethyl methyl phosphate in the cytosol. ATP:guanidinoethyyl-methyl-phosphate phosphotransferase (EC 2.7.3.7), encoded by 1423795_._5_._peg_._1723.
- ATP + H+ + ribose-5-phosphate <=> ADP + Ribose 1,5-bisphosphate in the cytosol. ATP:D-ribose-5-phosphate 1-phosphotransferase (EC 2.7.1.18), encoded by 1423795_._5_._peg_._600.
- CTP + 1,2-diisohexadecanoyl-sn-glycerol 3-phosphate <=> PPi + H+ + CDP-1,2-diisohexadecanoylglycerol in the cytosol. isohexadecanoyl-phosphatidate cytidylyltransferase (EC 2.7.7.41), encoded by 1423795_._5_._peg_._473.
- Glycerol-3-phosphate + CDP-1,2-diisohexadecanoylglycerol <=> CMP + Diisohexadecanoylphosphatidylglycerophosphate in the cytosol. isohexadecanoyl-CDPdiacylglycerol:sn-glycerol-3-phosphate 3-phosphatidyltransferase (EC 2.7.8.5), encoded by 1423795_._5_._peg_._544.
- CMP-N-acetylneuraminate + GT1a <=> CMP + H+ + GQ1 in the cytosol. rxn03463 (EC 2.4.99.8), encoded by 1423795_._5_._peg_._298.
- Neu5Ac + GT1b <=> H2O + GQ1 in the cytosol. Acylneuraminyl hydrolase (EC 3.2.1.18), encoded by 1423795_._5_._peg_._122 or 1423795_._5_._peg_._1385 or 1423795_._5_._peg_._1386 or 1423795_._5_._peg_._2651.
- H2O + LACT <=> D-Glucose + Galactose in the cytosol. Lactose galactohydrolase (EC 3.2.1.108, 3.2.1.23), encoded by 1423795_._5_._peg_._1000 or 1423795_._5_._peg_._2650 or 1423795_._5_._peg_._999 or 1423795_._5_._peg_._2650.
- H2O + Maltopentaose <=> D-Glucose + Maltotetraose in the cytosol. Maltodextrin glucosidase (maltopentaose), encoded by 1423795_._5_._peg_._165 or 1423795_._5_._peg_._2563.
- 2 H+ + 2 Glucose-1-phosphate <=> D-Glucose + D-glucose-1,6-biphosphate in the cytosol. D-Glucose-1-phosphate:D-glucose-1-phosphate 6-phosphotransferase (EC 2.7.1.41), encoded by 1423795_._5_._peg_._977 or 1423795_._5_._peg_._990 or 1423795_._5_._peg_._991.
- H2O + Maltohexaose <=> D-Glucose + Maltopentaose in the cytosol. Maltodextrin glucosidase (maltohexaose), encoded by 1423795_._5_._peg_._165 or 1423795_._5_._peg_._2563.
- H2O + Maltotetraose <=> D-Glucose + Amylotriose in the cytosol. Maltodextrin glucosidase (maltotetraose), encoded by 1423795_._5_._peg_._165 or 1423795_._5_._peg_._2563.
- D-Glucose <=> D-Fructose in the cytosol. D-glucose aldose-ketose-isomerase (EC 5.3.1.5), encoded by 1423795_._5_._peg_._1442 or 1423795_._5_._peg_._608.
- ATP + D-Fructose <=> ADP + H+ + D-fructose-6-phosphate in the cytosol. ATP:D-fructose 6-phosphotransferase (EC 2.7.1.1, 2.7.1.4), encoded by 1423795_._5_._peg_._25.
- ITP + D-fructose-6-phosphate <=> H+ + IDP + D-fructose-1,6-bisphosphate in the cytosol. ITP:D-fructose-6-phosphate 1-phosphotransferase (EC 2.7.1.11), encoded by 1423795_._5_._peg_._196 or 1423795_._5_._peg_._837.
- UTP + D-fructose-6-phosphate <=> UDP + H+ + D-fructose-1,6-bisphosphate in the cytosol. UTP:D-fructose-6-phosphate 1-phosphotransferase (EC 2.7.1.11), encoded by 1423795_._5_._peg_._196 or 1423795_._5_._peg_._837.
- ADP + D-fructose-6-phosphate <=> AMP + 2 H+ + D-fructose-1,6-bisphosphate in the cytosol. ADP:D-fructose-6-phosphate 1-phosphotransferase (EC 2.7.1.146), encoded by 1423795_._5_._peg_._2147 or 1423795_._5_._peg_._73 or 1423795_._5_._peg_._924 or 1423795_._5_._peg_._930.
- CTP + D-fructose-6-phosphate <=> H+ + CDP + D-fructose-1,6-bisphosphate in the cytosol. CTP:D-fructose-6-phosphate 1-phosphotransferase (EC 2.7.1.11), encoded by 1423795_._5_._peg_._196 or 1423795_._5_._peg_._837.
- D-glucose-6-phosphate <=> D-fructose-6-phosphate in the cytosol. D-glucose-6-phosphate aldose-ketose-isomerase (EC 5.3.1.9), encoded by 1423795_._5_._peg_._608.
- H2O + Maltoheptaose <=> D-Glucose + Maltohexaose in the cytosol. Maltodextrin glucosidase (maltoheptaose), encoded by 1423795_._5_._peg_._165 or 1423795_._5_._peg_._2563.
- H2O + alpha-Methyl-D-glucoside <=> D-Glucose + Methanol in the cytosol. beta-glucosidase (methyl-alpha-D-glucoside) (EC 3.2.1.21), encoded by 1423795_._5_._peg_._122 or 1423795_._5_._peg_._1385 or 1423795_._5_._peg_._1386 or 1423795_._5_._peg_._2651.
- H2O + beta-Methylglucoside <=> D-Glucose + Methanol in the cytosol. beta-glucosidase (EC 3.2.1.21), encoded by 1423795_._5_._peg_._122 or 1423795_._5_._peg_._1385 or 1423795_._5_._peg_._1386 or 1423795_._5_._peg_._2651.
- H2O + GA1 <=> Galactose + GA2 in the cytosol. Gal-beta1->3GalNAc-beta1->4Gal-beta1->4Glc-beta1->1'Cer galactohydrolase (EC 3.2.1.23), encoded by 1423795_._5_._peg_._2650.
- H2O + GM2 <=> Neu5Ac + GA2 in the cytosol. rxn06752 (EC 3.2.1.18), encoded by 1423795_._5_._peg_._122 or 1423795_._5_._peg_._1385 or 1423795_._5_._peg_._1386 or 1423795_._5_._peg_._2651.
- Neu5Ac + LacCer <=> H2O + GM3 in the cytosol. rxn06394 (EC 3.2.1.18), encoded by 1423795_._5_._peg_._122 or 1423795_._5_._peg_._1385 or 1423795_._5_._peg_._1386 or 1423795_._5_._peg_._2651.
- H2O + GT1b <=> Neu5Ac + GD1b in the cytosol. rxn03467 (EC 3.2.1.18), encoded by 1423795_._5_._peg_._122 or 1423795_._5_._peg_._1385 or 1423795_._5_._peg_._1386 or 1423795_._5_._peg_._2651.
- Neu5Ac + GM1 <=> H2O + GD1a in the cytosol. rxn06760 (EC 3.2.1.18), encoded by 1423795_._5_._peg_._122 or 1423795_._5_._peg_._1385 or 1423795_._5_._peg_._1386 or 1423795_._5_._peg_._2651.
- CMP-N-acetylneuraminate + GD1a <=> CMP + H+ + GT1b in the cytosol. rxn03185 (EC 2.4.99.8), encoded by 1423795_._5_._peg_._298.
- CMP-N-acetylneuraminate + GM1 <=> CMP + H+ + GD1b in the cytosol. rxn06759 (EC 2.4.99.8), encoded by 1423795_._5_._peg_._298.
- ATP + Nucleoside phosphate <=> ADP + NDP in the cytosol. ATP:nucleoside-phosphate phosphotransferase (EC 2.7.4.4), encoded by 1423795_._5_._peg_._303.
- L-Serine + Homocysteine <=> H2O + Cystathionine in the cytosol. L-Serine hydro-lyase (adding homocysteine) (EC 4.2.1.22), encoded by 1423795_._5_._peg_._1735 or 1423795_._5_._peg_._1735.
- CTP + 1,2-ditetradec-7-enoyl-sn-glycerol 3-phosphate <=> PPi + H+ + CDP-1,2-ditetradec-7-enoylglycerol in the cytosol. CDP-diacylglycerol synthetase (n-C14:1) (EC 2.7.7.41), encoded by 1423795_._5_._peg_._473.
- Glycerol-3-phosphate + CDP-1,2-ditetradec-7-enoylglycerol <=> CMP + Phosphatidylglycerophosphate ditetradec-7-enoyl in the cytosol. Phosphatidylglycerol synthase (n-C14:1) (EC 2.7.8.5), encoded by 1423795_._5_._peg_._544.
- H2O + Glycerophosphoglycerol <=> H+ + Glycerol-3-phosphate + Glycerol in the cytosol. Glycerophosphodiester phosphodiesterase (Glycerophosphoglycerol) (EC 3.1.4.46), encoded by 1423795_._5_._peg_._1998 or 1423795_._5_._peg_._282 or 1423795_._5_._peg_._569 or 1423795_._5_._peg_._874.
- Glycerol-3-phosphate + CDP-1,2-diisopentadecanoylglycerol <=> CMP + Diisopentadecanoylphosphatidylglycerophosphate in the cytosol. isopentadecanoyl-CDPdiacylglycerol:sn-glycerol-3-phosphate 3-phosphatidyltransferase (EC 2.7.8.5), encoded by 1423795_._5_._peg_._544.
- Glycerol-3-phosphate + CDP-1,2-dianteisopentadecanoylglycerol <=> CMP + Dianteisopentadecanoylphosphatidylglycerophosphate in the cytosol. anteisopentadecanoyl-CDPdiacylglycerol:sn-glycerol-3-phosphate 3-phosphatidyltransferase (EC 2.7.8.5), encoded by 1423795_._5_._peg_._544.
- Glycerol-3-phosphate + CDP-1,2-dihexadecanoylglycerol <=> CMP + Phosphatidylglycerophosphate dihexadecanoyl in the cytosol. Phosphatidylglycerol synthase (n-C16:0) (EC 2.7.8.5), encoded by 1423795_._5_._peg_._544.
- Glycerol-3-phosphate + CDP-1,2-dioctadec-11-enoylglycerol <=> CMP + Phosphatidylglycerophosphate dioctadec-11-enoyl in the cytosol. Phosphatidylglycerol synthase (n-C18:1) (EC 2.7.8.5), encoded by 1423795_._5_._peg_._544.
- Glycerol-3-phosphate + CDP-1,2-dioctadecanoylglycerol <=> CMP + Phosphatidylglycerophosphate dioctadecanoyl in the cytosol. Phosphatidylglycerol synthase (n-C18:0) (EC 2.7.8.5), encoded by 1423795_._5_._peg_._544.
- Glycerol-3-phosphate + CDP-1,2-dianteisoheptadecanoylglycerol <=> CMP + Dianteisoheptadecanoylphosphatidylglycerophosphate in the cytosol. anteisoheptadecanoyl-CDPdiacylglycerol:sn-glycerol-3-phosphate 3-phosphatidyltransferase (EC 2.7.8.5), encoded by 1423795_._5_._peg_._544.
- H2O + Dianteisoheptadecanoylphosphatidylglycerophosphate => Phosphate + H+ + Dianteisoheptadecanoylphosphatidylglycerol in the cytosol. anteisoheptadecanoyl-Phosphatidylglycerophosphate phosphohydrolase (EC 3.1.3.27), no gene assigned.
- 2 Dianteisoheptadecanoylphosphatidylglycerol => Glycerol + Anteisoheptadecanoylcardiolipin (B. subtilis) in the cytosol. anteisoheptadecanoyl-cardiolipin synthase, no gene assigned.
- Glycerol-3-phosphate + CDP-1,2-ditetradecanoylglycerol <=> CMP + Phosphatidylglycerophosphate ditetradecanoyl in the cytosol. Phosphatidylglycerol synthase (n-C14:0) (EC 2.7.8.5), encoded by 1423795_._5_._peg_._544.
- Glycerol-3-phosphate + CDP-1,2-diisoheptadecanoylglycerol <=> CMP + Diisoheptadecanoylphosphatidylglycerophosphate in the cytosol. isoheptadecanoyl-CDPdiacylglycerol:sn-glycerol-3-phosphate 3-phosphatidyltransferase (EC 2.7.8.5), encoded by 1423795_._5_._peg_._544.
- H2O + Diisoheptadecanoylphosphatidylglycerophosphate => Phosphate + H+ + Diisoheptadecanoylphosphatidylglycerol in the cytosol. isoheptadecanoyl-Phosphatidylglycerophosphate phosphohydrolase (EC 3.1.3.27), no gene assigned.
- 2 Diisoheptadecanoylphosphatidylglycerol => Glycerol + Isoheptadecanoylcardiolipin (B. subtilis) in the cytosol. isoheptadecanoyl-cardiolipin synthase, no gene assigned.
- Glycerol-3-phosphate + CDP-1,2-diisotetradecanoylglycerol <=> CMP + Diisotetradecanoylphosphatidylglycerophosphate in the cytosol. isotetradecanoyl-CDPdiacylglycerol:sn-glycerol-3-phosphate 3-phosphatidyltransferase (EC 2.7.8.5), encoded by 1423795_._5_._peg_._544.
- Glycerol-3-phosphate + CDP-1,2-didodecanoylglycerol <=> CMP + Phosphatidylglycerophosphate didodecanoyl in the cytosol. Phosphatidylglycerol synthase (n-C12:0) (EC 2.7.8.5), encoded by 1423795_._5_._peg_._544.
- Glycerol-3-phosphate + CDP-1,2-dihexadec-9-enoylglycerol <=> CMP + Phosphatidylglycerophosphate dihexadec-9-enoyl in the cytosol. Phosphatidylglycerol synthase (n-C16:1) (EC 2.7.8.5), encoded by 1423795_._5_._peg_._544.
- 2 H+ + Glycerol-3-phosphate + ocdca => H2O + 2-octadecanoyl-sn-glycerol 3-phosphate in the cytosol. Lysophospholipase L2 (2-acylglycerophosphotidate, n-C18:0) (EC 3.1.1.5), no gene assigned.
- H+ + ocdca + 2-octadecanoyl-sn-glycerol 3-phosphate => H2O + 1,2-dioctadecanoyl-sn-glycerol 3-phosphate in the cytosol. Phospholipase A1 (phosphatidate, n-C18:0) (periplasm) (EC 3.1.1.32), no gene assigned.
- CTP + 1,2-dioctadecanoyl-sn-glycerol 3-phosphate <=> PPi + H+ + CDP-1,2-dioctadecanoylglycerol in the cytosol. CDP-diacylglycerol synthetase (n-C18:0) (EC 2.7.7.41), encoded by 1423795_._5_._peg_._473.
- ADP + 1,2-dioctadecanoyl-sn-glycerol 3-phosphate => ATP + 1,2-Diacyl-sn-glycerol dioctadecanoyl in the cytosol. diacylglycerol kinase (n-C18:0) (EC 2.7.1.107), no gene assigned.
- UDP-glucose + 1,2-Diacyl-sn-glycerol dioctadecanoyl => UDP + Monoglucosyl-1,2 distearoylglycerol in the cytosol. stearoyl-UDP-glucosyltransferase (monoglucosyl), no gene assigned.
- UDP-glucose + Monoglucosyl-1,2 distearoylglycerol => UDP + Diglucosyl-1,2 distearoylglycerol in the cytosol. stearoyl-UDP-glucosyltransferase (diglucosyl), no gene assigned.
- 24 CDPglycerol + Diglucosyl-1,2 distearoylglycerol <=> 24 CMP + 24 H+ + Stearoyllipoteichoic acid (n=24), linked, unsubstituted in the cytosol. stearoyl-lipoteichoic acid synthesis (n=24), linked, unsubstituted (EC 2.7.8.12), encoded by 1423795_._5_._peg_._430.
- 24 ATP + 24 D-Alanine + Stearoyllipoteichoic acid (n=24), linked, unsubstituted => 24 PPi + 24 AMP + 48 H+ + Stearoyllipoteichoic acid (n=24), linked, D-alanine substituted in the cytosol. stearoyl-lipoteichoic acid synthesis (n=24), unlinked, D-alanine substituted, encoded by 1423795_._5_._peg_._1648.
- 24 UDP-N-acetylglucosamine + Stearoyllipoteichoic acid (n=24), linked, unsubstituted => 24 UDP + Stearoyllipoteichoic acid (n=24), linked, N-acetyl-D-glucosamine in the cytosol. stearoyl-lipoteichoic acid synthesis (n=24), linked, N-acetylglucosamine substituted (EC 2.7.8.-), no gene assigned.
- 24 UDP-glucose + Stearoyllipoteichoic acid (n=24), linked, unsubstituted => 24 UDP + Stearoyllipoteichoic acid (n=24), linked, glucose substituted in the cytosol. stearoyl-lipoteichoic acid synthesis (n=24), linked, glucose substituted (EC 2.4.1.52), no gene assigned.
- Glycerol-3-phosphate + fa12coa => CoA + 1-anteisoheptadecanoyl-sn-glycerol 3-phosphate in the cytosol. anteisoheptadecanoyl-glycerol-3-phosphate O-acyltransferase (EC 2.3.1.15), no gene assigned.
- fa12coa + 1-anteisoheptadecanoyl-sn-glycerol 3-phosphate => CoA + H+ + 1,2-dianteisoheptadecanoyl-sn-glycerol 3-phosphate in the cytosol. anteisoheptadecanoyl-1-acylglycerol-3-phosphate O-acyltransferase (EC 2.3.1.51), no gene assigned.
- CTP + 1,2-dianteisoheptadecanoyl-sn-glycerol 3-phosphate <=> PPi + H+ + CDP-1,2-dianteisoheptadecanoylglycerol in the cytosol. anteisoheptadecanoyl-phosphatidate cytidylyltransferase (EC 2.7.7.41), encoded by 1423795_._5_._peg_._473.
- L-Serine + CDP-1,2-dianteisoheptadecanoylglycerol => CMP + 2 H+ + Dianteisoheptadecanoylphosphatidylserine in the cytosol. anteisoheptadecanoyl-CDPdiacylglycerol-serine O-phosphatidyltransferase (EC 2.7.8.8), no gene assigned.
- 2 H+ + Dianteisoheptadecanoylphosphatidylserine => CO2 + Dianteisoheptadecanoylphosphatidylethanolamine in the cytosol. anteisoheptadecanoyl-phosphatidylserine decarboxylase (EC 4.1.1.65), no gene assigned.
- H2O + 1,2-dianteisoheptadecanoyl-sn-glycerol 3-phosphate => Phosphate + H+ + 1,2-Dianteisoheptadecanoyl-sn-glycerol in the cytosol. anteisoheptadecanoyl-phosphatidic acid phosphatase (EC 3.1.3.4), no gene assigned.
- UDP-glucose + 1,2-Dianteisoheptadecanoyl-sn-glycerol => UDP + Monoglucosyl-1,2 dianteisoheptadecanoylglycerol in the cytosol. anteisoheptadecanoyl-UDP-glucosyltransferase (monoglucosyl), no gene assigned.
- UDP-glucose + Monoglucosyl-1,2 dianteisoheptadecanoylglycerol => UDP + Diglucosyl-1,2 dianteisoheptadecanoylglycerol in the cytosol. anteisoheptadecanoyl-UDP-glucosyltransferase (diglucosyl), no gene assigned.
- 24 CDPglycerol + Diglucosyl-1,2 dianteisoheptadecanoylglycerol <=> 24 CMP + 24 H+ + Anteisoheptadecanoyllipoteichoic acid (n=24), linked, unsubstituted in the cytosol. anteisoheptadecanoyl-lipoteichoic acid synthesis (n=24), linked, unsubstituted (EC 2.7.8.12), encoded by 1423795_._5_._peg_._430.
- 24 ATP + 24 D-Alanine + Anteisoheptadecanoyllipoteichoic acid (n=24), linked, unsubstituted => 24 PPi + 24 AMP + 48 H+ + Anteisoheptadecanoyllipoteichoic acid (n=24), linked, D-alanine substituted in the cytosol. anteisoheptadecanoyl-lipoteichoic acid synthesis (n=24), unlinked, D-alanine substituted, encoded by 1423795_._5_._peg_._1648.
- 24 UDP-N-acetylglucosamine + Anteisoheptadecanoyllipoteichoic acid (n=24), linked, unsubstituted => 24 UDP + Anteisoheptadecanoyllipoteichoic acid (n=24), linked, N-acetyl-D-glucosamine in the cytosol. anteisoheptadecanoyl-lipoteichoic acid synthesis (n=24), linked, N-acetylglucosamine substituted (EC 2.7.8.-), no gene assigned.
- 24 UDP-glucose + Anteisoheptadecanoyllipoteichoic acid (n=24), linked, unsubstituted => 24 UDP + Anteisoheptadecanoyllipoteichoic acid (n=24), linked, glucose substituted in the cytosol. anteisoheptadecanoyl-lipoteichoic acid synthesis (n=24), linked, glucose substituted (EC 2.4.1.52), no gene assigned.
- Glycerol-3-phosphate + fa11coa => CoA + 1-isoheptadecanoyl-sn-glycerol 3-phosphate in the cytosol. isoheptadecanoyl-glycerol-3-phosphate O-acyltransferase (EC 2.3.1.15), no gene assigned.
- fa11coa + 1-isoheptadecanoyl-sn-glycerol 3-phosphate => CoA + H+ + 1,2-diisoheptadecanoyl-sn-glycerol 3-phosphate in the cytosol. isoheptadecanoyl-1-acylglycerol-3-phosphate O-acyltransferase (EC 2.3.1.51), no gene assigned.
- CTP + 1,2-diisoheptadecanoyl-sn-glycerol 3-phosphate <=> PPi + H+ + CDP-1,2-diisoheptadecanoylglycerol in the cytosol. isoheptadecanoyl-phosphatidate cytidylyltransferase (EC 2.7.7.41), encoded by 1423795_._5_._peg_._473.
- L-Serine + CDP-1,2-diisoheptadecanoylglycerol => CMP + 2 H+ + Diisoheptadecanoylphosphatidylserine in the cytosol. isoheptadecanoyl-CDPdiacylglycerol-serine O-phosphatidyltransferase (EC 2.7.8.8), no gene assigned.
- 2 H+ + Diisoheptadecanoylphosphatidylserine => CO2 + Diisoheptadecanoylphosphatidylethanolamine in the cytosol. isoheptadecanoyl-phosphatidylserine decarboxylase (EC 4.1.1.65), no gene assigned.
- H2O + 1,2-diisoheptadecanoyl-sn-glycerol 3-phosphate => Phosphate + H+ + 1,2-Diisoheptadecanoyl-sn-glycerol in the cytosol. isoheptadecanoyl-phosphatidic acid phosphatase (EC 3.1.3.4), no gene assigned.
- UDP-glucose + 1,2-Diisoheptadecanoyl-sn-glycerol => UDP + Monoglucosyl-1,2 diisoheptadecanoylglycerol in the cytosol. isoheptadecanoyl-UDP-glucosyltransferase (monoglucosyl), no gene assigned.
- UDP-glucose + Monoglucosyl-1,2 diisoheptadecanoylglycerol => UDP + Diglucosyl-1,2 diisoheptadecanoylglycerol in the cytosol. isoheptadecanoyl-UDP-glucosyltransferase (diglucosyl), no gene assigned.
- 24 CDPglycerol + Diglucosyl-1,2 diisoheptadecanoylglycerol <=> 24 CMP + 24 H+ + Isoheptadecanoyllipoteichoic acid (n=24), linked, unsubstituted in the cytosol. isoheptadecanoyl-lipoteichoic acid synthesis (n=24), linked, unsubstituted (EC 2.7.8.12), encoded by 1423795_._5_._peg_._430.
- 24 ATP + 24 D-Alanine + Isoheptadecanoyllipoteichoic acid (n=24), linked, unsubstituted => 24 PPi + 24 AMP + 48 H+ + Isoheptadecanoyllipoteichoic acid (n=24), linked, D-alanine substituted in the cytosol. isoheptadecanoyl-lipoteichoic acid synthesis (n=24), unlinked, D-alanine substituted, encoded by 1423795_._5_._peg_._1648.
- 24 UDP-glucose + Isoheptadecanoyllipoteichoic acid (n=24), linked, unsubstituted => 24 UDP + Isoheptadecanoyllipoteichoic acid (n=24), linked, glucose substituted in the cytosol. isoheptadecanoyl-lipoteichoic acid synthesis (n=24), linked, glucose substituted (EC 2.4.1.52), no gene assigned.
- 24 UDP-N-acetylglucosamine + Isoheptadecanoyllipoteichoic acid (n=24), linked, unsubstituted => 24 UDP + Isoheptadecanoyllipoteichoic acid (n=24), linked, N-acetyl-D-glucosamine in the cytosol. isoheptadecanoyl-lipoteichoic acid synthesis (n=24), linked, N-acetylglucosamine substituted (EC 2.7.8.-), no gene assigned.
- NAD + (R)-Mandelate <=> NADH + H+ + Benzoylformate in the cytosol. rxn02687 (EC 1.1.1.379, 1.2.1.-), encoded by 1423795_._5_._peg_._1132.
- ATP + Volemulose <=> ADP + Sedoheptulose 1-phosphate in the cytosol. ATP:sedoheptulose 1-phosphotransferase (EC 2.7.1.3), encoded by 1423795_._5_._peg_._2061.
- NADH + 2 H+ + Riboflavin <=> NAD + Reduced riboflavin in the cytosol. reduced-riboflavin:NAD+ oxidoreductase (EC 1.5.1.30, 1.5.1.41), encoded by 1423795_._5_._peg_._295.
- H+ + ALCTT => CO2 + ACTN in the cytosol. 2-Acetolactate carboxy-lyase (EC 4.1.1.5), encoded by 1423795_._5_._peg_._1789.
- NAD + TTP <=> NADP + H+ + dTDP in the cytosol. NAD kinase (dTTP) (EC 2.7.1.23), encoded by 1423795_._5_._peg_._2091.
- H2O + gly-pro-L => Glycine + L-Proline in the cytosol. methionyl aminopeptidase, encoded by 1423795_._5_._peg_._1086 or 1423795_._5_._peg_._1237.
- CTP + 1,2-diisotetradecanoyl-sn-glycerol 3-phosphate <=> PPi + H+ + CDP-1,2-diisotetradecanoylglycerol in the cytosol. isotetradecanoyl-phosphatidate cytidylyltransferase (EC 2.7.7.41), encoded by 1423795_._5_._peg_._473.
- L-Lactate + Ubiquinone-8 => Pyruvate + Ubiquinol-8 in the cytosol. lactate oxidation (EC 1.1.2.3), encoded by 1423795_._5_._peg_._1059 or 1423795_._5_._peg_._1560 or 1423795_._5_._peg_._1679.
- TPP + ALCTT <=> Pyruvate + 2-Hydroxyethyl-ThPP in the cytosol. 2-Acetolactate pyruvate-lyase (carboxylating) (EC 2.2.1.6), encoded by (1423795_._5_._peg_._1147 or 1423795_._5_._peg_._2761) or 1423795_._5_._peg_._1788.
- 2-Oxobutyrate + 2-Hydroxyethyl-ThPP <=> TPP + 2-Aceto-2-hydroxybutanoate in the cytosol. (S)-2-Aceto-2-hydroxybutanoate pyruvate-lyase (carboxylating) (EC 2.2.1.6), encoded by 1423795_._5_._peg_._1147 or 1423795_._5_._peg_._2761.
- H2O + H+ + Biuret <=> CO2 + NH3 + Urea in the cytosol. Biuret amidohydrolase (EC 3.5.1.84), encoded by 1423795_._5_._peg_._1473.
- D-Ribose <=> D-Ribulose in the cytosol. D-ribose aldose-ketose-isomerase (EC 5.3.1.20), encoded by 1423795_._5_._peg_._2569.
- NADH + H+ + 14-methyl-trans-pentadec-2-enoyl-ACP => NAD + 14-methyl-pentadecanoyl-ACP in the cytosol. 14-methyl-trans-pentadec-2-enoyl-ACP:NAD+ oxidoreductase (A-specific) (EC 1.3.1.0), encoded by 1423795_._5_._peg_._759.
- ATP + NH3 + Undecaprenyl-diphospho-N-acetylmuramoyl-(N-acetylglucosamine)-L-alanyl-D-glutamyl-L-lysyl-D-alanyl-D-alanine => ADP + Phosphate + H+ + Undecaprenyl-diphospho-N-acetylmuramoyl-(N-acetylglucosamine)-L-alanyl-D-glutaminyl-L-lysyl-D-alanyl-D-alanine in the cytosol. Undecaprenyl-diphospho-N-acetylmuramoyl-(N-acetylglucosamine)- (EC 6.3.1.2), encoded by 1423795_._5_._peg_._285.
- NADH + H+ + 10-methyl-trans-undec-2-enoyl-ACP => NAD + 10-methyl-undecanoyl-ACP in the cytosol. 10-methyl-trans-undec-2-enoyl-ACP:NAD+ oxidoreductase (A-specific) (EC 1.3.1.0), encoded by 1423795_._5_._peg_._759.
- Malonyl-acyl-carrierprotein- + 10-methyl-undecanoyl-ACP => CO2 + ACP + 12-methyl-3-oxo-tridecanoyl-ACP in the cytosol. 10-methyl-undecanoyl-ACP:malonyl-[acyl-carrier-protein] C-acyltransferase (decarboxylating) (EC 2.3.1.0), encoded by 1423795_._5_._peg_._765 and 1423795_._5_._peg_._769.